pyridoxal 5'-phosphate salvage I in Phytophthora infestans
Subsystem of 16bestgem Phytophthora infestans, a genome-scale metabolic model of Phytophthora infestans. It holds 5 reactions and 3 genes.

reaction | equation | compartment | EC | gene rule | PMID
ATP:pyridoxal 5'-phosphotransferase | ATP + pyridoxine => H+ + ADP + pyridoxine 5'-phosphate | cytosol | - | PITG_17330T0 | -
Pyridoxine 5-phosphate:oxygen oxidoreductase (deaminating) | dioxygen + pyridoxine 5'-phosphate => hydrogen peroxide + pyridoxal 5'-phosphate | cytosol | - | (PITG_13980T0) or (PITG_10923T0) | -
ATP:pyridoxal 5'-phosphotransferase | ATP + pyridoxamine => H+ + ADP + pyridoxamine 5'-phosphate | cytosol | - | PITG_17330T0 | -
Pyridoxamine-5'-phosphate:oxygen oxidoreductase (deaminating) | dioxygen + H2O + pyridoxamine 5'-phosphate => pyridoxal 5'-phosphate + ammonium + hydrogen peroxide | cytosol | - | (PITG_10923T0) or (PITG_13980T0) | -
ATP:pyridoxal 5'-phosphotransferase | pyridoxal + ATP => pyridoxal 5'-phosphate + H+ + ADP | cytosol | - | PITG_17330T0 | -

Genes: PITG_10923T0, PITG_13980T0, PITG_17330T0